Pathway: Citrate cycle (TCA cycle) - Colwellia sp. PAMC 20917
KEGG pathway coz00020
Organism: Colwellia sp. PAMC 20917 (Prokaryotes > Bacteria > other Gammaproteobacteria > Colwellia)
The steps and any description are KEGG's general ones. This genome's genes are matched to them by orthology.
Class: Metabolism > Carbohydrate metabolism

The citrate cycle (TCA cycle, Krebs cycle) is an important aerobic pathway for the final steps of the oxidation of carbohydrates and fatty acids. The cycle starts with acetyl-CoA, the activated form of acetate, derived from glycolysis and pyruvate oxidation for carbohydrates and from beta oxidation of fatty acids. The two-carbon acetyl group in acetyl-CoA is transferred to the four-carbon compound of oxaloacetate to form the six-carbon compound of citrate. In a series of reactions two carbons in citrate are oxidized to CO2 and the reaction pathway supplies NADH for use in the oxidative phosphorylation and other metabolic processes. The pathway also supplies important precursor metabolites including 2-oxoglutarate. At the end of the cycle the remaining four-carbon part is transformed back to oxaloacetate. According to the genome sequence data, many organisms seem to lack genes for the full cycle, but contain genes for specific segments.

## Citrate cycle (TCA cycle, Krebs cycle) (module M00009, complete in this genome)
1) Acetyl-CoA + Oxaloacetate <=> Citrate. Citrate + CoA <=> Acetyl-CoA + H2O + Oxaloacetate (R00351, EC 2.3.3.1, 2.3.3.5). Catalysed by citrate synthase: gltA (A3Q34_15630); 2-methylcitrate synthase: A3Q34_17500.
2) Citrate <=> Isocitrate. Citrate <=> cis-Aconitate + H2O (R01325, EC 4.2.1.3). Catalysed by aconitate hydratase 2 / 2-methylisocitrate dehydratase: A3Q34_13405; aconitate hydratase A / 2-methylisocitrate dehydratase: acnA (A3Q34_00195). Then: Isocitrate <=> cis-Aconitate + H2O (R01900, EC 4.2.1.3). Catalysed by aconitate hydratase 2 / 2-methylisocitrate dehydratase: A3Q34_13405; aconitate hydratase A / 2-methylisocitrate dehydratase: acnA. Alternatively: Citrate <=> Isocitrate (R01324, EC 4.2.1.3). Catalysed by aconitate hydratase 2 / 2-methylisocitrate dehydratase: A3Q34_13405; aconitate hydratase A / 2-methylisocitrate dehydratase: acnA.
3) Isocitrate => 2-Oxoglutarate. Isocitrate + NADP+ <=> Oxalosuccinate + NADPH + H+ (R01899, EC 1.1.1.42). Catalysed by isocitrate dehydrogenase: A3Q34_00475, A3Q34_00485. Then: Oxalosuccinate <=> 2-Oxoglutarate + CO2 (R00268, EC 1.1.1.42). Catalysed by isocitrate dehydrogenase: A3Q34_00475, A3Q34_00485. Alternatively: Isocitrate + NADP+ <=> 2-Oxoglutarate + CO2 + NADPH + H+ (R00267, EC 1.1.1.42). Catalysed by isocitrate dehydrogenase: A3Q34_00475, A3Q34_00485. Alternatively: Isocitrate + NAD+ <=> 2-Oxoglutarate + CO2 + NADH + H+ (R00709, EC 1.1.1.41). Catalysed by isocitrate dehydrogenase (NAD+): A3Q34_15910.
4) 2-Oxoglutarate + Enzyme N6-(lipoyl)lysine => [Dihydrolipoyllysine-residue succinyltransferase] S-succinyldihydrolipoyllysine. 2-Oxoglutarate + Thiamin diphosphate <=> 3-Carboxy-1-hydroxypropyl-ThPP + CO2 (R00621, EC 1.2.4.2). Catalysed by 2-oxoglutarate dehydrogenase E1 component: A3Q34_15655. Then: 3-Carboxy-1-hydroxypropyl-ThPP + Enzyme N6-(lipoyl)lysine <=> [Dihydrolipoyllysine-residue succinyltransferase] S-succinyldihydrolipoyllysine + Thiamin diphosphate (R03316, EC 1.2.4.2). Catalysed by 2-oxoglutarate dehydrogenase E1 component: A3Q34_15655. Alternatively: 2-Oxoglutarate + Enzyme N6-(lipoyl)lysine <=> [Dihydrolipoyllysine-residue succinyltransferase] S-succinyldihydrolipoyllysine + CO2 (R01700, EC 1.2.4.2). Catalysed by 2-oxoglutarate dehydrogenase E1 component: A3Q34_15655.
5) [Dihydrolipoyllysine-residue succinyltransferase] S-succinyldihydrolipoyllysine <=> Succinyl-CoA + Enzyme N6-(dihydrolipoyl)lysine. Succinyl-CoA + Enzyme N6-(dihydrolipoyl)lysine <=> CoA + [Dihydrolipoyllysine-residue succinyltransferase] S-succinyldihydrolipoyllysine (R02570, EC 2.3.1.61). Catalysed by 2-oxoglutarate dehydrogenase E2 component (dihydrolipoamide succinyltransferase): A3Q34_15660.
6) Enzyme N6-(dihydrolipoyl)lysine <=> Enzyme N6-(lipoyl)lysine. Enzyme N6-(dihydrolipoyl)lysine + NAD+ <=> Enzyme N6-(lipoyl)lysine + NADH + H+ (R07618, EC 1.8.1.4). Catalysed by dihydrolipoyl dehydrogenase: A3Q34_13390.
7) Succinyl-CoA <=> Succinate. ATP + Succinate + CoA <=> ADP + Orthophosphate + Succinyl-CoA (R00405, EC 6.2.1.5). Catalysed by succinyl-CoA synthetase alpha subunit: A3Q34_15670; succinyl-CoA synthetase beta subunit: sucC (A3Q34_15665).
8) Succinate <=> Fumarate. Quinone + Succinate <=> Hydroquinone + Fumarate (R02164, EC 1.3.5.1). Catalysed by succinate dehydrogenase flavoprotein subunit: sdhA (A3Q34_15645); succinate dehydrogenase iron-sulfur subunit: sdhB (A3Q34_15650); succinate dehydrogenase cytochrome b subunit: A3Q34_15635; succinate dehydrogenase membrane anchor subunit: sdhD (A3Q34_15640); succinate dehydrogenase iron-sulfur subunit: frdB (A3Q34_01940); succinate dehydrogenase subunit C: A3Q34_01930.
9) Fumarate <=> (S)-Malate. (S)-Malate <=> Fumarate + H2O (R01082, EC 4.2.1.2). Catalysed by fumarate hydratase, class I: A3Q34_03175; fumarate hydratase, class II: aspA (A3Q34_19000).
10) (S)-Malate <=> Oxaloacetate. (S)-Malate + NAD+ <=> Oxaloacetate + NADH + H+ (R00342, EC 1.1.1.37). Catalysed by malate dehydrogenase: A3Q34_12960.

## Pyruvate oxidation, pyruvate => acetyl-CoA (module M00307, complete in this genome)
1) Pyruvate + Thiamin diphosphate => 2-(alpha-Hydroxyethyl)thiamine diphosphate. Pyruvate + Thiamin diphosphate <=> 2-(alpha-Hydroxyethyl)thiamine diphosphate + CO2 (R00014, EC 1.2.4.1). Catalysed by pyruvate dehydrogenase E1 component: aceE (A3Q34_13380).
2) 2-(alpha-Hydroxyethyl)thiamine diphosphate + Enzyme N6-(lipoyl)lysine <=> [Dihydrolipoyllysine-residue acetyltransferase] S-acetyldihydrolipoyllysine + Thiamin diphosphate (R03270, EC 1.2.4.1). Catalysed by pyruvate dehydrogenase E1 component: aceE.
3) [Dihydrolipoyllysine-residue acetyltransferase] S-acetyldihydrolipoyllysine <=> Acetyl-CoA + Enzyme N6-(dihydrolipoyl)lysine. Acetyl-CoA + Enzyme N6-(dihydrolipoyl)lysine <=> CoA + [Dihydrolipoyllysine-residue acetyltransferase] S-acetyldihydrolipoyllysine (R02569, EC 2.3.1.12). Catalysed by pyruvate dehydrogenase E2 component (dihydrolipoyllysine-residue acetyltransferase): A3Q34_13385.
  Alternative to steps 1-3: Pyruvate => Acetyl-CoA. Pyruvate + CoA + NAD+ <=> Acetyl-CoA + CO2 + NADH + H+ (R00209, EC 1.2.1.104). Catalysed by pyruvate dehydrogenase E1 component: aceE; dihydrolipoyl dehydrogenase: A3Q34_13390; pyruvate dehydrogenase E2 component (dihydrolipoyllysine-residue acetyltransferase): A3Q34_13385.
4) Enzyme N6-(dihydrolipoyl)lysine <=> Enzyme N6-(lipoyl)lysine. Reaction R07618 (A3Q34_13390), as in step 6 of module M00009.

## Further reactions
  Oxaloacetate => Phosphoenolpyruvate. ATP + Oxaloacetate <=> ADP + Phosphoenolpyruvate + CO2 (R00341, EC 4.1.1.49). Catalysed by phosphoenolpyruvate carboxykinase (ATP): A3Q34_12415.

## Modules complete in this genome
  Citrate cycle, first carbon oxidation, oxaloacetate => 2-oxoglutarate (M00010)
  Citrate cycle, second carbon oxidation, 2-oxoglutarate => oxaloacetate (M00011)
  Gluconeogenesis, oxaloacetate => fructose-6P (M00003)
  Citrate cycle (TCA cycle, Krebs cycle) (M00009)
  Pyruvate oxidation, pyruvate => acetyl-CoA (M00307)
  Methylcitrate cycle (M00982)
